# Cardiolipin Biosynthesis CL(a-13:0/i-16:0/a-25:0/i-17:0) (SMP0046645, PW047551)

Organism: Homo sapiens
Category: Disease

## Summary
Cardiolipin (CL) is an important component of the inner mitochondrial membrane where it constitutes about 20% of the total lipid composition. It is essential for the optimal function of numerous enzymes that are involved in mitochondrial energy metabolism. (Wikipedia) Cardiolipin biosynthesis occurs mainly in the mitochondria, but there also exists an alternative synthesis route for CDP-diacylglycerol that takes place in the endoplasmic reticulum. This second route may supplement this pathway. All membrane-localized enzymes are coloured dark green in the image. First, dihydroxyacetone phosphate (or glycerone phosphate) from glycolysis is used by the cytosolic enzyme glycerol-3-phosphate dehydrogenase [NAD(+)] to synthesize sn-glycerol 3-phosphate. Second, the mitochondrial outer membrane enzyme glycerol-3-phosphate acyltransferase esterifies an acyl-group to the sn-1 position of sn-glycerol 3-phosphate to form 1-acyl-sn-glycerol 3-phosphate (lysophosphatidic acid or LPA). Third, the enzyme 1-acyl-sn-glycerol-3-phosphate acyltransferase converts LPA into phosphatidic acid (PA or 1,2-diacyl-sn-glycerol 3-phosphate) by esterifying an acyl-group to the sn-2 position of the glycerol backbone. PA is then transferred to the inner mitochondrial membrane to continue cardiolipin synthesis. Fourth, magnesium-dependent phosphatidate cytidylyltransferase catalyzes the conversion of PA into CDP-diacylglycerol. Fifth, CDP-diacylglycerol--glycerol-3-phosphate 3-phosphatidyltransferase synthesizes phosphatidylglycerophosphate (PGP). Sixth, phosphatidylglycerophosphatase and protein-tyrosine phosphatase dephosphorylates PGP to form phosphatidylglycerol (PG). Last, cardiolipin synthase catalyzes the synthesis of cardiolipin by transferring a phosphatidyl group from a second CDP-diacylglycerol to PG. It requires a divalent metal cation cofactor. Newly synthesized cardiolipins undergo remodeling, a process carried out by the enzyme tafazzin. A mutated tafazzin gene disrupts this post-synthetic remodeling and causes Barth syndrome (BTHS), an X-linked human disease (PMID: 16973164). BTHS patients seem to lack acyl specificity and consequently, many potential cardiolipin species can exist (PMID: 16226238).

## Reactions
1. NADH + Dihydroxyacetone phosphate + Hydrogen Ion => NAD + Glycerol 3-phosphate; catalysed by Glycerol-3-phosphate dehydrogenase [NAD(+)], cytoplasmic (GPD1)
2. Anteisotridecanoyl-CoA + Glycerol 3-phosphate => Coenzyme A + LPA(a-13:0/0:0); catalysed by Glycerol-3-phosphate acyltransferase 1, mitochondrial (GPAM)
3. Isohexadecanoyl-CoA + LPA(a-13:0/0:0) => Coenzyme A + PA(a-13:0/i-16:0); catalysed by 1-acyl-sn-glycerol-3-phosphate acyltransferase epsilon (AGPAT5)
4. Cytidine triphosphate + PA(a-13:0/i-16:0) => CDP-DG(a-13:0/i-16:0) + Pyrophosphate; catalysed by Phosphatidate cytidylyltransferase 2 (CDS2); EC 2.7.7.41
5. CDP-DG(a-13:0/i-16:0) + Glycerol 3-phosphate => Cytidine monophosphate + PGP(a-13:0/i-16:0); catalysed by CDP-diacylglycerol--glycerol-3-phosphate 3-phosphatidyltransferase, mitochondrial (PGS1); EC 2.7.8.5
6. Water + PGP(a-13:0/i-16:0) => Phosphate + PG(a-13:0/i-16:0); catalysed by Phosphatidylglycerophosphatase and protein-tyrosine phosphatase 1 (PTPMT1)
7. CDP-DG(a-25:0/i-17:0) + PG(a-13:0/i-16:0) => Cytidine monophosphate + CL(a-13:0/i-16:0/a-25:0/i-17:0); catalysed by Cardiolipin synthase (CRLS1)

## Linked pathways
Glycolysis via Dihydroxyacetone phosphate

## Proteins
Phosphatidate cytidylyltransferase 2 (CDS2, O95674); Cardiolipin synthase (CRLS1, Q9UJA2); CDP-diacylglycerol--glycerol-3-phosphate 3-phosphatidyltransferase, mitochondrial (PGS1, Q32NB8); Glycerol-3-phosphate acyltransferase 1, mitochondrial (GPAM, Q9HCL2); Glycerol-3-phosphate dehydrogenase [NAD(+)], cytoplasmic (GPD1, P21695); Phosphatidylglycerophosphatase and protein-tyrosine phosphatase 1 (PTPMT1, Q8WUK0); 1-acyl-sn-glycerol-3-phosphate acyltransferase epsilon (AGPAT5, Q9NUQ2)

## Metabolites
Anteisotridecanoyl-CoA; CDP-DG(a-13:0/i-16:0); CDP-DG(a-25:0/i-17:0); CL(a-13:0/i-16:0/a-25:0/i-17:0); Coenzyme A; Cytidine monophosphate; Cytidine triphosphate; Dihydroxyacetone phosphate; Glycerol 3-phosphate; Hydrogen Ion; Isohexadecanoyl-CoA; LPA(a-13:0/0:0); NAD; NADH; PA(a-13:0/i-16:0); PG(a-13:0/i-16:0); PGP(a-13:0/i-16:0); Phosphate; Pyrophosphate; Water

## References
PMID 16678169, PMID 21173190, PMID 22409430, PMID 18238778, PMID 16460752, PMID 24549054, PMID 7772607, PMID 14702039, PMID 17974005